Cardiolipin Biosynthesis CL(19:0cycw7/12:0(3-OH)/19:0cycw7/12:0(3-OH)) (SMP0671936)

Organism: Escherichia coli DORA_B_14
Category: Metabolite Pathway / Metabolic
Propagated by homology from SMP0641540

Description:
Phospholipids are membrane components in E. coli. The major phospholipids of E. coli are phosphatidylethanolamine, phosphatidylglycerol, and cardiolipin. All phospholipids contain sn-glycerol-3-phosphate esterified with fatty acids at the sn-1 and sn-2 positions. The reaction starts from a glycerone phosphate (dihydroxyacetone phosphate) produced in glycolysis. The glycerone phosphate is transformed into an sn-glycerol 3-phosphate (glycerol 3 phosphate) by NADPH-driven glycerol-3-phosphate dehydrogenase. sn-Glycerol 3-phosphate is transformed to a 1-acyl-sn-glycerol 3-phosphate (lysophosphatidic acid). This can be achieved by an sn-glycerol-3-phosphate acyltransferase that interacts either with a long-chain acyl-CoA or with an acyl-[acp]. The 1-acyl-sn-glycerol 3-phosphate is transformed into a 1,2-diacyl-sn-glycerol 3-phosphate (phosphatidic acid) through a 1-acylglycerol-3-phosphate O-acyltransferase. This compound is then converted into a CPD-diacylglycerol through a CTP phosphatidate cytididyltransferase. CPD-diacylglycerol can be transformed either into an L-1-phosphatidylserine or an L-1-phosphatidylglycerol-phosphate through a phosphatidylserine synthase or a phosphatidylglycerophosphate synthase, respectively. The L-1-phosphatidylserine transforms into L-1-phosphatidylethanolamine through a phosphatidylserine decarboxylase. On the other hand, L-1-phosphatidylglycerol-phosphate gets transformed into an L-1-phosphatidyl-glycerol through a phosphatidylglycerophosphatase. These 2 products combine to produce a cardiolipin and an ethanolamine. The L-1 phosphatidyl-glycerol can also interact with cardiolipin synthase resulting in a glycerol and a cardiolipin.

References:
PMID 8041620, PMID 9278503, PMID 16738553, PMID 10074094, PMID 6251087, PMID 6997313, PMID 1557036, PMID 2995358, PMID 2002065, PMID 9205837, PMID 3042771, PMID 7610040, PMID 2846511, PMID 8940025, PMID 9097039, PMID 2846510, PMID 8905232